778 (emmaatlls/git_repository_emma): Carbohydrates and related molecules
Organism: an organism or community that the file does not name
14 reactions and 11 genes.
The model file names no subsystems; reactions are grouped by the subsystem or pathway that their identifiers have in BiGG, VMH, KEGG or MetaCyc, so a group may be only a fragment of its pathway.

- H2O + NAD+ + Propanal -> 2 H+ + NADH + Propionate (n-C3:0) in the cytosol. Aldehyde dehydrogenase  propanal  NAD, encoded by CMBLPF_04783 or CMBLPF_04928. MetaNetX MNXR95751.
- Aminoacetaldehyde C2H5NO + H2O + NAD+ -> Glycine + 2 H+ + NADH in the cytosol. Aldehyde dehydrogenase  aminoacetaldehyde  NAD, encoded by CMBLPF_04783 or CMBLPF_04928. MetaNetX MNXR95752.
- H2O + S Methylmalonate semialdehyde + NAD+ -> 2 H+ + Methylmalonate + NADH in the cytosol. Aldehyde dehydrogenase  methylmalonate semialdehyde  NAD, encoded by CMBLPF_04783 or CMBLPF_04928. MetaNetX MNXR95756.
- H2O + NAD+ + Pentanal -> 2 H+ + NADH + Pentanoate in the cytosol. Aldehyde dehydrogenase  pentanal  NAD (EC 1.2.1.19, 1.2.1.24, 1.2.1.3), encoded by CMBLPF_04783 or CMBLPF_04928. MetaNetX MNXR95757.
- H2O + Hexanal + NAD+ -> 2 H+ + Hexanoate (n-C6:0) + NADH in the cytosol. Aldehyde dehydrogenase  hexanal  NAD (EC 1.2.1.3, 1.2.1.36, 1.2.1.48, 1.2.1.5), encoded by CMBLPF_04783 or CMBLPF_04928. MetaNetX MNXR95758.
- Cellobiose + H2O -> 2 D-Glucose in the extracellular space. Beta glucosidase  cellobiose (EC 3.2.1.21, 3.2.1.74), encoded by CMBLPF_03655. KEGG R00306, R06104; MetaNetX MNXR96241.
- Formamide + H2O -> Formate + Ammonium in the cytosol. FORAMD (EC 3.5.1.49), encoded by CMBLPF_00206 or CMBLPF_05058. Rhea 21948, 21949; KEGG R00524; MetaNetX MNXR99615.
- 2 Glyoxylate + H+ -> 2 Hydroxy 3 oxopropanoate + CO2 in the cytosol. Glyoxalate carboligase (EC 4.1.1.47), no gene assigned. Rhea 10136, 10137; KEGG R00013; MetaNetX MNXR100303.
- (R)-Glycerate + NAD+ <-> 2 Hydroxy 3 oxopropanoate + H+ + NADH in the cytosol. 2 hydroxy 3 oxopropionate reductase  NAD (EC 1.1.1.60), encoded by CMBLPF_02394. Rhea 18845, 18846; KEGG R01745; MetaNetX MNXR100682.
- 2-Inosose + ATP -> ADP + Dihydroxyacetone phosphate + 2 H+ + Malonate semialdehyde in the cytosol. Inositol catabolic reactions  lumped, encoded by CMBLPF_00302 and CMBLPF_04380. MetaNetX MNXR100843.
- Alpha L Arabinan + 3 H2O -> 3 L-Arabinose in the extracellular space. Alpha N arabinofuranosidase, encoded by CMBLPF_05758. MetaNetX MNXR100955.
- 2-Methylcitrate <-> Methylisocitrate in the cytosol. Methyl cis aconitase, no gene assigned. MetaNetX MNXR95385.
- Dextrin + 2 H2O -> 2 D-Glucose in the cytosol. Maltodextrin glucosidase  dextrin, encoded by CMBLPF_00839. MetaNetX MNXR101624.
- H+ + L-tartrate -> CO2 + (R)-Glycerate in the cytosol. Tartrate decarboxylase (EC 4.1.1.73), encoded by CMBLPF_04458. Rhea 13317, 13318; KEGG R01751; MetaNetX MNXR104719.